One subsystem of Integrated_model_2008_MOPS_glycerol_lb1000_GPR_C0063_bio037 (medeirosfilho1/Integration-paeruginosa), a genome-scale metabolic model of Pseudomonas aeruginosa PAO1: 9 reactions.
The model file names no subsystems; reactions are grouped by the subsystem or pathway that their identifiers have in BiGG, VMH, KEGG or MetaCyc, so a group may be only a fragment of its pathway.

1. G1SATi
   L-Glutamate 1-semialdehyde => 5-Amino-4-oxopentanoate  (cytosol)

2. G1SATi
   L-Glutamate 1-semialdehyde => 5-Amino-4-oxopentanoate  (cytosol)

3. G1SATi
   L-Glutamate 1-semialdehyde => 5-Amino-4-oxopentanoate  (cytosol)

4. P3Bs_f
   2 H+ + NADH + O2 + Precorrin 3 A => H2O + NAD+ + Precorrin 3B  (cytosol)

5. P3Bs_b
   H2O + NAD+ + Precorrin 3B => 2 H+ + NADH + O2 + Precorrin 3 A  (cytosol)

6. P3Bs_f
   2 H+ + NADH + O2 + Precorrin 3 A => H2O + NAD+ + Precorrin 3B  (cytosol)

7. P3Bs_b
   H2O + NAD+ + Precorrin 3B => 2 H+ + NADH + O2 + Precorrin 3 A  (cytosol)

8. P3Bs_f
   2 H+ + NADH + O2 + Precorrin 3 A => H2O + NAD+ + Precorrin 3B  (cytosol)

9. P3Bs_b
   H2O + NAD+ + Precorrin 3B => 2 H+ + NADH + O2 + Precorrin 3 A  (cytosol)

Subsystem: Heme synthesis